# Cardiolipin Biosynthesis CL(a-13:0/i-15:0/i-16:0/i-15:0)[rac] (SMP0396486)

Organism: Homo sapiens
Category: Metabolite Pathway / Metabolic

## Reactions among these elements
1. Dihydroxyacetone phosphate + NADH => Glycerol 3-phosphate + NAD; enzyme: Glycerol-3-phosphate dehydrogenase [NAD(+)], cytoplasmic (GPD1)
2. Anteisotridecanoyl-CoA + Glycerol 3-phosphate => Coenzyme A + LysoPA(a-13:0/0:0); enzyme: Glycerol-3-phosphate acyltransferase (GPAM)
3. LysoPA(a-13:0/0:0) + Isopentadecanoyl-CoA => PA(a-13:0/i-15:0) + Coenzyme A; enzyme: 1-Acyl-sn-glycerol-3-phosphate acyltransferase epsilon (AGPAT5)
4. Cytidine triphosphate + PA(a-13:0/i-15:0) => Pyrophosphate + CDP-DG(a-13:0/i-15:0); enzyme: Phosphatidate cytidylyltransferase 2 (CDS2)
5. CDP-DG(a-13:0/i-15:0) + Glycerol 3-phosphate => PGP(a-13:0/i-15:0) + Cytidine monophosphate; enzyme: CDP-diacylglycerol--glycerol-3-phosphate 3-phosphatidyltransferase, mitochondrial (PGS1)

## Proteins
Glycerol-3-phosphate dehydrogenase [NAD(+)], cytoplasmic (GPD1, P21695); 1-Acyl-sn-glycerol-3-phosphate acyltransferase epsilon (AGPAT5, Q9NUQ2); Phosphatidate cytidylyltransferase 2 (CDS2, O95674); CDP-diacylglycerol--glycerol-3-phosphate 3-phosphatidyltransferase, mitochondrial (PGS1, Q32NB8); Phosphatidylglycerophosphatase and protein-tyrosine phosphatase 1 (PTPMT1, Q8WUK0); Cardiolipin synthase (CRLS1, Q9UJA2); Glycerol-3-phosphate acyltransferase

## Genes in the diagram
GPAM

## Metabolites
Anteisotridecanoyl-CoA; CDP-DG(a-13:0/i-15:0); CDP-DG(i-16:0/i-15:0); Coenzyme A; Cytidine monophosphate; Cytidine triphosphate; Dihydroxyacetone phosphate; Glycerol 3-phosphate; Hydrogen Ion; Isopentadecanoyl-CoA; LysoPA(a-13:0/0:0); NAD; NADH; PA(a-13:0/i-15:0); PG(16:0/16:0); PGP(a-13:0/i-15:0); Phosphate; Pyrophosphate; Water

## Description
Cardiolipin (CL) is an important component of the inner mitochondrial membrane where it constitutes about 20% of the total lipid composition. It is essential for the optimal function of numerous enzymes that are involved in mitochondrial energy metabolism (Wikipedia). Cardiolipin biosynthesis occurs mainly in the mitochondria, but there also exists an alternative synthesis route for CDP-diacylglycerol that takes place in the endoplasmic reticulum. This second route may supplement this pathway. All membrane-localized enzymes are coloured dark green in the image. First, dihydroxyacetone phosphate (or glycerone phosphate) from glycolysis is used by the cytosolic enzyme glycerol-3-phosphate dehydrogenase [NAD(+)] to synthesize sn-glycerol 3-phosphate. Second, the mitochondrial outer membrane enzyme glycerol-3-phosphate acyltransferase esterifies an acyl-group to the sn-1 position of sn-glycerol 3-phosphate to form 1-acyl-sn-glycerol 3-phosphate (lysophosphatidic acid or LPA). Third, the enzyme 1-acyl-sn-glycerol-3-phosphate acyltransferase converts LPA into phosphatidic acid (PA or 1,2-diacyl-sn-glycerol 3-phosphate) by esterifying an acyl-group to the sn-2 position of the glycerol backbone. PA is then transferred to the inner mitochondrial membrane to continue cardiolipin synthesis. Fourth, magnesium-dependent phosphatidate cytidylyltransferase catalyzes the conversion of PA into CDP-diacylglycerol. Fifth, CDP-diacylglycerol--glycerol-3-phosphate 3-phosphatidyltransferase synthesizes phosphatidylglycerophosphate (PGP). Sixth, phosphatidylglycerophosphatase and protein-tyrosine phosphatase dephosphorylates PGP to form phosphatidylglycerol (PG). Last, cardiolipin synthase catalyzes the synthesis of cardiolipin by transferring a phosphatidyl group from a second CDP-diacylglycerol to PG. It requires a divalent metal cation cofactor.

## References
PMID 16678169, PMID 21173190, PMID 22409430, PMID 18238778, PMID 16460752, PMID 24549054, PMID 7772607, PMID 14702039, PMID 17974005